myo-inositol degradation I in Oribacterium sinus F0268
Subsystem of Generated by homology with MetaCyc database (JunGeng/Microbiota-D3), a genome-scale metabolic model of Oribacterium sinus F0268. It holds 4 reactions and 4 genes.

- ATP + 5-dehydro-2-deoxy-D-gluconate → ADP + 5-dehydro-2-deoxy-D-gluconate 6-phosphate + H+ in the system. 5-dehydro-2-deoxy-D-gluconate kinase;5-dehydro-2-deoxygluconokinase (EC 2.7.1.92), encoded by WP_040649552.1. Rhea 13498; KEGG R05661.
- CoA + 3-oxopropanoate + NAD+ → acetyl-CoA + CO2 + NADH in the system. malonate-semialdehyde dehydrogenase;malonate semialdehyde dehydrogenase (EC 1.2.1.18), encoded by WP_007157896.1. Rhea 22993; KEGG R00705.
- myo-inositol + NAD+ ⇌ scyllo-inosose + NADH + H+ in the system. myo-inositol 2-dehydrogenase (EC 1.1.1.18), encoded by WP_007157888.1. PMID 20133360. Rhea 16952; KEGG R01183.
- scyllo-inosose → 3D-(3,5/4)-trihydroxycyclohexane-1,2-dione + H2O in the system. scyllo-inosose dehydratase;myo-inosose-2 dehydratase (EC 4.2.1.44), encoded by iolE. PMID 20133360. Rhea 14066; KEGG R02782.

Genes: WP_040649552.1, WP_007157896.1, iolE, WP_007157888.1